Organism: Barnesiella intestinihominis YIT 11860
Category: Metabolite Pathway / Metabolic
Propagated by homology from SMP0000991

Summary:
The biosynthesis of isoprenoids starts with a D-glyceraldehyde 3-phosphate interacting with a hydrogen ion through a 1-deoxyxylulose-5-phosphate synthase resulting in a carbon dioxide and 1-Deoxy-D-xylulose. The latter compound then interacts with a hydrogen ion through a NADPH driven 1-deoxy-D-xylulose 5-phosphate reductoisomerase resulting in a NADP and a 2-C-methyl-D-erythritol 4-phosphate. The latter compound then interacts with a cytidine triphosphate and a hydrogen ion through a 4-diphosphocytidyl-2C-methyl-D-erythritol synthase resulting in a pyrophosphate and a 4-(cytidine 5'-diphospho)-2-C-methyl-D-erythritol. The latter compound is then phosphorylated through an ATP driven 4-diphosphocytidyl-2-C-methylerythritol kinase resulting in a release of an ADP, a hydrogen ion and a 2-phospho-4-(cytidine 5'-diphospho)-2-C-methyl-D-erythritol. The latter compound then interacts with a 2C-methyl-D-erythritol 2,4-cyclodiphosphate synthase resulting in the release of a 2-C-methyl-D-erythritol-2,4-cyclodiphosphate resulting in the release of a cytidine monophosphate and 2-C-methyl-D-erythritol-2,4-cyclodiphosphate. The latter compound then interacts with a reduced flavodoxin through a 1-hydroxy-2-methyl-2-(E)-butenyl 4-diphosphate synthase resulting in the release of a water molecule, a hydrogen ion, an oxidized flavodoxin and a 1-hydroxy-2-methyl-2-(E)-butenyl 4-diphosphate. The compound 1-hydroxy-2-methyl-2-(E)-butenyl 4-diphosphate can interact with an NADPH,a hydrogen ion through a 1-hydroxy-2-methyl-2-(E)-butenyl 4-diphosphate reductase resulting in a NADP, a water molecule and either a Dimethylallylpyrophosphate or a Isopentenyl pyrophosphate. These two last compounds can be are isomers that can be produced through a isopentenyl diphosphate isomerase. Dimethylallylpyrophosphate interacts with the isopentenyl pyrophosphate through a geranyl diphosphate synthase / farnesyl diphosphate synthase resulting in a pyrophosphate and a geranyl--PP. The latter compound interacts with a Isopentenyl pyrophosphate through a geranyl diphosphate synthase / farnesyl diphosphate synthase resulting in the release of a pyrophosphate and a farnesyl pyrophosphate. The latter compound interacts with isopentenyl pyrophosphate either through a undecaprenyl diphosphate synthase resulting in a release of a pyrophosphate and a di-trans,octa-cis-undecaprenyl diphosphate or through a octaprenyl diphosphate synthase resulting in a pyrophosphate and an octaprenyl diphosphate

Pathway: Secondary Metabolites: Isoprenoid Biosynthesis (Nonmevalonate Pathway) (SMP0446578)